Cyanoamino acid metabolism - Serratia sp. HRI
KEGG pathway serh00460
Organism: Serratia sp. HRI (Prokaryotes > Bacteria > Enterobacteria > Serratia)
Derived from the reference map by orthology, which does not show that the pathway is active here.
Only part of this genome's gene assignments is listed here.
Class: Metabolism > Metabolism of other amino acids

Reactions
L-Aspartate => L-Asparagine. ATP + L-Aspartate + Ammonia <=> AMP + Diphosphate + L-Asparagine (R00483, EC 6.3.1.1). Catalysed by aspartate--ammonia ligase: asnA (GF111_13020).
L-Asparagine => L-Aspartate. L-Asparagine + H2O <=> L-Aspartate + Ammonia (R00485, EC 3.5.1.1). Catalysed by L-asparaginase: ansB (GF111_03890), ansA (GF111_24590); L-asparaginase / beta-aspartyl-peptidase: GF111_04840.
3-Cyano-L-alanine => gamma-Glutamyl-beta-cyanoalanine. 3-Cyano-L-alanine + L-Glutamate <=> gamma-Glutamyl-beta-cyanoalanine + H2O (R03970, EC 2.3.2.2). Catalysed by gamma-glutamyltranspeptidase / glutathione hydrolase: ggt (GF111_08015), ggt (GF111_26170).
3-Aminopropiononitrile => gamma-Glutamyl-beta-aminopropiononitrile. 3-Aminopropiononitrile + L-Glutamate <=> gamma-Glutamyl-beta-aminopropiononitrile + H2O (R03971, EC 2.3.2.2). Catalysed by gamma-glutamyltranspeptidase / glutathione hydrolase: ggt.
Dhurrin => (S)-4-Hydroxymandelonitrile. Dhurrin + H2O <=> (S)-4-Hydroxymandelonitrile + beta-D-Glucose (R10035, EC 3.2.1.21). Catalysed by beta-glucosidase: bglX (GF111_05740).
Glycine <=> L-Serine. 5,10-Methylenetetrahydrofolate + Glycine + H2O <=> Tetrahydrofolate + L-Serine (R00945, EC 2.1.2.1). Catalysed by glycine hydroxymethyltransferase: GF111_18945.
Prunasin => Mandelonitrile. Prunasin + H2O <=> Mandelonitrile + D-Glucose (R02558, EC 3.2.1.21). Catalysed by beta-glucosidase: bglX.
Amygdalin => Prunasin. Prunasin + D-Glucose <=> Amygdalin + H2O (R02985, EC 3.2.1.21). Catalysed by beta-glucosidase: bglX.
Lotaustralin => (2R)-2-Hydroxy-2-methylbutanenitrile. Lotaustralin + H2O <=> (2R)-2-Hydroxy-2-methylbutanenitrile + beta-D-Glucose (R10039, EC 3.2.1.21). Catalysed by beta-glucosidase: bglX.
Linamarin => Acetone cyanohydrin. Linamarin + H2O <=> Acetone cyanohydrin + beta-D-Glucose (R10040, EC 3.2.1.21). Catalysed by beta-glucosidase: bglX.
